Path2Models BMID000000140882: Cyanoamino acid metabolism
Organism: Streptococcus pyogenes serotype M1 (strain ATCC BAA-947 / MGAS5005)
8 reactions and 9 genes.
The model assigns no subsystems; reactions are grouped by the KEGG pathway of their KEGG reaction, so a group may be only a fragment of its pathway. Arrows are two-way because the pipeline did not curate directions.

1. 5,10-Methylenetetrahydrofolate:glycine hydroxymethyltransferase, EC 2.1.2.1
   (6R)-5,10-methylenetetrahydrofolate + H2O + glycine <=> L-serine + (6S)-5,6,7,8-tetrahydrofolate  (intracellular)
   Genes: M5005_Spy_0867 or MetaCyc_GHFC_926_MONOMER
   KEGG R00945

2. RXN-5341.c, EC 3.2.1.21
   H2O + linamarin <=> beta-D-glucose + 2-hydroxy-2-methylpropanenitrile  (intracellular)
   Genes: M5005_Spy_1313 or MetaCyc_GHFC_1144_MONOMER or MetaCyc_GHFC_1373_MONOMER
   KEGG R10040

3. RXN-9674.c, EC 3.2.1.21
   beta-D-glucose + (2R)-2-hydroxy-2-methylbutanenitrile <=> lotaustralin + H2O  (intracellular)
   Genes: M5005_Spy_1313 or MetaCyc_GHFC_1144_MONOMER or MetaCyc_GHFC_1373_MONOMER
   KEGG R10039

4. RXN-9588.c, EC 3.2.1.-, 3.2.1.21
   H2O + dhurrin <=> beta-D-glucose + (S)-4-hydroxymandelonitrile  (intracellular)
   Genes: M5005_Spy_1313
   KEGG R10035

5. amygdalin beta-glucosidase, EC 3.2.1.117, 3.2.1.21
   H2O + (R)-amygdalin <=> (R)-prunasin + D-glucopyranose  (intracellular)
   Genes: M5005_Spy_1313
   KEGG R02985

6. (R)-Prunasin beta-D-glucohydrolase, EC 3.2.1.118, 3.2.1.21
   H2O + (R)-prunasin <=> mandelonitrile + D-glucopyranose  (intracellular)
   Genes: M5005_Spy_1313
   KEGG R02558

7. L-aspartate:ammonia ligase (AMP-forming), EC 6.3.1.1, 6.3.5.4
   H(+) + diphosphate(3-) + AMP + L-asparagine zwitterion <=> NH4(+) + ATP + L-aspartate(1-)  (intracellular)
   Genes: M5005_Spy_1269 or M5005_Spy_1516 or MetaCyc_GHFC_1328_MONOMER
   KEGG R00483

8. L-Asparagine amidohydrolase, EC 3.5.1.1, 3.5.1.38, 3.5.5.4
   NH4(+) + L-aspartate(1-) <=> L-asparagine zwitterion + H2O  (intracellular)
   Genes: M5005_Spy_1516 or M5005_Spy_1269 or MetaCyc_GHFC_1588_MONOMER
   KEGG R00485

Genes: M5005_Spy_1269, M5005_Spy_1516, MetaCyc_GHFC_1328_MONOMER, MetaCyc_GHFC_1588_MONOMER, M5005_Spy_0867, MetaCyc_GHFC_926_MONOMER, M5005_Spy_1313, MetaCyc_GHFC_1144_MONOMER, MetaCyc_GHFC_1373_MONOMER